Glycerolipid metabolism in an organism or community that the file does not name
Subsystem of EintestinalisATCC50506 (maureencarey/paradigm), a genome-scale metabolic model of an organism or community that the file does not name. It holds 55 reactions and 4 genes.
The model file names no subsystems; reactions are grouped by the subsystem or pathway that their identifiers have in BiGG, VMH, KEGG or MetaCyc, so a group may be only a fragment of its pathway.

1. Alcohol dehydrogenase  glycerol  NADP (ALCD19y), EC 1.1.1.2, 1.1.1.72, 1.1.1.21, 1.1.1.372
   D-Glyceraldehyde + H+ + NADPH => Glycerol + NADP+  (cytosol)
   Genes: Eint_010880-t26_1-p1
   Rhea 23593, 23594; KEGG R01041; MetaNetX MNXR95711

2. Acyl-CoA: diacylglycerol acyltransferase (16:0) (ACOADAGAT18111Z18111Z160)
   1,2-Diacyl-sn-glycerol (1,2-di-(11Z)-octadecenoyl, 18:1(11Z)/18:1(11Z)) + Palmitoyl-CoA (n-C16:0CoA) => CoA + Triacylglycerol (18:1(11Z)/18:1(11Z)/16:0)  (cytosol)
   Genes: Eint_100250-t26_1-p1
   MetaNetX MNXR95338

3. Long-chain acyl-CoA synthetase (18:1(11Z)) (FACOAL18111Z)
   ATP + CoA + Octadecenoate (n-C18:1) => AMP + (11Z)-octadecenoyl-coa + Diphosphate  (cytosol)
   Genes: Eint_100850-t26_1-p1
   MetaNetX MNXR99169

4. Acyl-CoA: diacylglycerol acyltransferase (18:1(11Z)) (ACOADAGAT16018111Z18111Z)
   1,2-Diacyl-sn-glycerol (1-hexadecanoyl,2-(11Z)-octadecenoyl, 16:0/18:1(11Z)) + (11Z)-octadecenoyl-coa => CoA + Triacylglycerol (16:0/18:1(11Z)/18:1(11Z))  (cytosol)
   Genes: Eint_100250-t26_1-p1
   MetaNetX MNXR95322

5. Acyl-CoA: diacylglycerol acyltransferase (18:1(11Z)) (ACOADAGAT1801819Z18111Z)
   1,2-Diacyl-sn-glycerol (1-octadecanoyl,2-(9Z)-octadecenoyl, 18:0/18:1(9Z)) + (11Z)-octadecenoyl-coa => CoA + Triacylglycerol (18:0/18:1(9Z)/18:1(11Z))  (cytosol)
   Genes: Eint_100250-t26_1-p1
   MetaNetX MNXR95334

6. Acyl-CoA: diacylglycerol acyltransferase (18:1(11Z)) (ACOADAGAT18111Z1819Z18111Z)
   1,2-Diacyl-sn-glycerol (1-(11Z)-octadecenoyl,2-(9Z)-octadecenoyl, 18:1(11Z)/18:1(9Z)) + (11Z)-octadecenoyl-coa => CoA + Triacylglycerol (18:1(11Z)/18:1(9Z)/18:1(11Z))  (cytosol)
   Genes: Eint_100250-t26_1-p1
   MetaNetX MNXR95346

7. Acyl-CoA: diacylglycerol acyltransferase (18:1(11Z)) (ACOADAGAT1819Z1819Z18111Z)
   1,2-Diacyl-sn-glycerol (1,2-di-(9Z)-octadecenoyl, 18:1(9Z)/18:1(9Z)) + (11Z)-octadecenoyl-coa => CoA + Triacylglycerol (18:1(9Z)/18:1(9Z)/18:1(11Z))  (cytosol)
   Genes: Eint_100250-t26_1-p1
   MetaNetX MNXR95358

8. Acyl-CoA: diacylglycerol acyltransferase (18:1(11Z)) (ACOADAGAT1601819Z18111Z)
   1,2-Diacyl-sn-glycerol (1-hexadecanoyl,2-(9Z)-octadecenoyl, 16:0/18:1(9Z)) + (11Z)-octadecenoyl-coa => CoA + Triacylglycerol (16:0/18:1(9Z)/18:1(11Z))  (cytosol)
   Genes: Eint_100250-t26_1-p1
   MetaNetX MNXR95328

9. Glycerol-3-phosphate: acyl-coa acyltransferase (18:1(11Z)) (G3PAT181_1)
   Glycerol 3-phosphate + (11Z)-octadecenoyl-coa => 1-octadec-11-enoyl-sn-glycerol 3-phosphate + CoA  (cytosol)
   Genes: Eint_100260-t26_1-p1
   MetaNetX MNXR99865

10. Acyl-CoA: diacylglycerol acyltransferase (18:1(11Z)) (ACOADAGAT18111Z18111Z18111Z)
   1,2-Diacyl-sn-glycerol (1,2-di-(11Z)-octadecenoyl, 18:1(11Z)/18:1(11Z)) + (11Z)-octadecenoyl-coa => CoA + Triacylglycerol (18:1(11Z)/18:1(11Z)/18:1(11Z))  (cytosol)
   Genes: Eint_100250-t26_1-p1
   MetaNetX MNXR95340

11. Acyl-CoA: diacylglycerol acyltransferase (18:1(11Z)) (ACOADAGAT1819Z18111Z18111Z)
   1,2-Diacyl-sn-glycerol (1-(9Z)-octadecenoyl,2-(11Z)-octadecenoyl, 18:1(9Z)/18:1(11Z)) + (11Z)-octadecenoyl-coa => CoA + Triacylglycerol (18:1(9Z)/18:1(11Z)/18:1(11Z))  (cytosol)
   Genes: Eint_100250-t26_1-p1
   MetaNetX MNXR95352

12. Acyl-CoA: diacylglycerol acyltransferase (18:3(5Z,9Z,12Z)) (ACOADAGAT16018111Z1835Z9Z12Z)
   1,2-Diacyl-sn-glycerol (1-hexadecanoyl,2-(11Z)-octadecenoyl, 16:0/18:1(11Z)) + Pinolenyl-coa => CoA + Triacylglycerol (16:0/18:1(11Z)/18:3(5Z,9Z,12Z))  (cytosol)
   Genes: Eint_100250-t26_1-p1
   MetaNetX MNXR95324

13. Glycerol-3-phosphate: acyl-coa acyltransferase (16:0) (G3PAT160_1), EC 2.3.1.15
   Glycerol 3-phosphate + Palmitoyl-CoA (n-C16:0CoA) => 1-hexadecanoyl-sn-glycerol 3-phosphate + CoA  (cytosol)
   Genes: Eint_100260-t26_1-p1
   MetaNetX MNXR99858

14. Acyl-CoA: diacylglycerol acyltransferase (18:4(5Z,9Z,12Z,15Z)) (ACOADAGAT16018111Z1845Z9Z12Z15Z)
   1,2-Diacyl-sn-glycerol (1-hexadecanoyl,2-(11Z)-octadecenoyl, 16:0/18:1(11Z)) + Coniferonyl-coa => CoA + Triacylglycerol (16:0/18:1(11Z)/18:4(5Z,9Z,12Z,15Z))  (cytosol)
   Genes: Eint_100250-t26_1-p1
   MetaNetX MNXR95325

15. Acyl-CoA: diacylglycerol acyltransferase (18:4(5Z,9Z,12Z,15Z)) (ACOADAGAT18111Z18111Z1845Z9Z12Z15Z)
   1,2-Diacyl-sn-glycerol (1,2-di-(11Z)-octadecenoyl, 18:1(11Z)/18:1(11Z)) + Coniferonyl-coa => CoA + Triacylglycerol (18:1(11Z)/18:1(11Z)/18:4(5Z,9Z,12Z,15Z))  (cytosol)
   Genes: Eint_100250-t26_1-p1
   MetaNetX MNXR95343

16. Long-chain acyl-CoA synthetase (18:1(9Z)) (FACOAL181_1)
   ATP + CoA + Octadecenoate (18:1(9Z)) => AMP + (9Z)-octadecenoyl-coa + Diphosphate  (cytosol)
   Genes: Eint_100850-t26_1-p1
   MetaNetX MNXR99172

17. Acyl-CoA: diacylglycerol acyltransferase (18:1(9Z)) (ACOADAGAT16018111Z1819Z)
   1,2-Diacyl-sn-glycerol (1-hexadecanoyl,2-(11Z)-octadecenoyl, 16:0/18:1(11Z)) + (9Z)-octadecenoyl-coa => CoA + Triacylglycerol (16:0/18:1(11Z)/18:1(9Z))  (cytosol)
   Genes: Eint_100250-t26_1-p1
   MetaNetX MNXR95323

18. Acyl-CoA: diacylglycerol acyltransferase (18:1(9Z)) (ACOADAGAT18111Z1819Z1819Z)
   1,2-Diacyl-sn-glycerol (1-(11Z)-octadecenoyl,2-(9Z)-octadecenoyl, 18:1(11Z)/18:1(9Z)) + (9Z)-octadecenoyl-coa => CoA + Triacylglycerol (18:1(11Z)/18:1(9Z)/18:1(9Z))  (cytosol)
   Genes: Eint_100250-t26_1-p1
   MetaNetX MNXR95347

19. Acyl-CoA: diacylglycerol acyltransferase (18:1(9Z)) (ACOADAGAT1819Z1819Z1819Z)
   1,2-Diacyl-sn-glycerol (1,2-di-(9Z)-octadecenoyl, 18:1(9Z)/18:1(9Z)) + (9Z)-octadecenoyl-coa => CoA + Triacylglycerol (18:1(9Z)/18:1(9Z)/18:1(9Z))  (cytosol)
   Genes: Eint_100250-t26_1-p1
   MetaNetX MNXR95359

20. Acyl-CoA: diacylglycerol acyltransferase (18:1(9Z)) (ACOADAGAT1601819Z1819Z)
   1,2-Diacyl-sn-glycerol (1-hexadecanoyl,2-(9Z)-octadecenoyl, 16:0/18:1(9Z)) + (9Z)-octadecenoyl-coa => CoA + Triacylglycerol (16:0/18:1(9Z)/18:1(9Z))  (cytosol)
   Genes: Eint_100250-t26_1-p1
   MetaNetX MNXR95329

21. Acyl-CoA: diacylglycerol acyltransferase (18:1(9Z)) (ACOADAGAT1819Z18111Z1819Z)
   1,2-Diacyl-sn-glycerol (1-(9Z)-octadecenoyl,2-(11Z)-octadecenoyl, 18:1(9Z)/18:1(11Z)) + (9Z)-octadecenoyl-coa => CoA + Triacylglycerol (18:1(9Z)/18:1(11Z)/18:1(9Z))  (cytosol)
   Genes: Eint_100250-t26_1-p1
   MetaNetX MNXR95353

22. Acyl-CoA: diacylglycerol acyltransferase (18:1(9Z)) (ACOADAGAT1801819Z1819Z)
   1,2-Diacyl-sn-glycerol (1-octadecanoyl,2-(9Z)-octadecenoyl, 18:0/18:1(9Z)) + (9Z)-octadecenoyl-coa => CoA + Triacylglycerol (18:0/18:1(9Z)/18:1(9Z))  (cytosol)
   Genes: Eint_100250-t26_1-p1
   MetaNetX MNXR95335

23. Acyl-CoA: diacylglycerol acyltransferase (18:1(9Z)) (ACOADAGAT18111Z18111Z1819Z)
   1,2-Diacyl-sn-glycerol (1,2-di-(11Z)-octadecenoyl, 18:1(11Z)/18:1(11Z)) + (9Z)-octadecenoyl-coa => CoA + Triacylglycerol (18:1(11Z)/18:1(11Z)/18:1(9Z))  (cytosol)
   Genes: Eint_100250-t26_1-p1
   MetaNetX MNXR95341

24. Glycerol-3-phosphate: acyl-coa acyltransferase (18:1(9Z)) (G3PAT1819Z)
   Glycerol 3-phosphate + (9Z)-octadecenoyl-coa => 1-octadec-9-enoyl-sn-glycerol 3-phosphate + CoA  (cytosol)
   Genes: Eint_100260-t26_1-p1
   MetaNetX MNXR99863

25. Acyl-CoA: diacylglycerol acyltransferase (16:0) (ACOADAGAT16018111Z160)
   1,2-Diacyl-sn-glycerol (1-hexadecanoyl,2-(11Z)-octadecenoyl, 16:0/18:1(11Z)) + Palmitoyl-CoA (n-C16:0CoA) => CoA + Triacylglycerol (16:0/18:1(11Z)/16:0)  (cytosol)
   Genes: Eint_100250-t26_1-p1
   MetaNetX MNXR95320

26. Acyl-CoA: diacylglycerol acyltransferase (18:3(5Z,9Z,12Z)) (ACOADAGAT18111Z18111Z1835Z9Z12Z)
   1,2-Diacyl-sn-glycerol (1,2-di-(11Z)-octadecenoyl, 18:1(11Z)/18:1(11Z)) + Pinolenyl-coa => CoA + Triacylglycerol (18:1(11Z)/18:1(11Z)/18:3(5Z,9Z,12Z))  (cytosol)
   Genes: Eint_100250-t26_1-p1
   MetaNetX MNXR95342

27. Long-chain acyl-CoA synthetase (18:0) (FACOAL180_1)
   ATP + CoA + Octadecanoate (n-C18:0) => AMP + Octadecanoyl-coa + Diphosphate  (cytosol)
   Genes: Eint_100850-t26_1-p1
   MetaNetX MNXR99165

28. Acyl-CoA: diacylglycerol acyltransferase (18:0) (ACOADAGAT16018111Z180)
   1,2-Diacyl-sn-glycerol (1-hexadecanoyl,2-(11Z)-octadecenoyl, 16:0/18:1(11Z)) + Octadecanoyl-coa => CoA + Triacylglycerol (16:0/18:1(11Z)/18:0)  (cytosol)
   Genes: Eint_100250-t26_1-p1
   MetaNetX MNXR95321

29. Acyl-CoA: diacylglycerol acyltransferase (18:0) (ACOADAGAT1601819Z180)
   1,2-Diacyl-sn-glycerol (1-hexadecanoyl,2-(9Z)-octadecenoyl, 16:0/18:1(9Z)) + Octadecanoyl-coa => CoA + Triacylglycerol (16:0/18:1(9Z)/18:0)  (cytosol)
   Genes: Eint_100250-t26_1-p1
   MetaNetX MNXR95327

30. Glycerol-3-phosphate: acyl-coa acyltransferase (18:0) (G3PAT180_1)
   Glycerol 3-phosphate + Octadecanoyl-coa => 1-octadecanoyl-sn-glycerol 3-phosphate + CoA  (cytosol)
   Genes: Eint_100260-t26_1-p1
   MetaNetX MNXR99861

31. Acyl-CoA: diacylglycerol acyltransferase (18:0) (ACOADAGAT1819Z1819Z180)
   1,2-Diacyl-sn-glycerol (1,2-di-(9Z)-octadecenoyl, 18:1(9Z)/18:1(9Z)) + Octadecanoyl-coa => CoA + Triacylglycerol (18:1(9Z)/18:1(9Z)/18:0)  (cytosol)
   Genes: Eint_100250-t26_1-p1
   MetaNetX MNXR95357

32. Acyl-CoA: diacylglycerol acyltransferase (18:0) (ACOADAGAT18111Z18111Z180)
   1,2-Diacyl-sn-glycerol (1,2-di-(11Z)-octadecenoyl, 18:1(11Z)/18:1(11Z)) + Octadecanoyl-coa => CoA + Triacylglycerol (18:1(11Z)/18:1(11Z)/18:0)  (cytosol)
   Genes: Eint_100250-t26_1-p1
   MetaNetX MNXR95339

33. Acyl-CoA: diacylglycerol acyltransferase (18:0) (ACOADAGAT18111Z1819Z180)
   1,2-Diacyl-sn-glycerol (1-(11Z)-octadecenoyl,2-(9Z)-octadecenoyl, 18:1(11Z)/18:1(9Z)) + Octadecanoyl-coa => CoA + Triacylglycerol (18:1(11Z)/18:1(9Z)/18:0)  (cytosol)
   Genes: Eint_100250-t26_1-p1
   MetaNetX MNXR95345

34. Acyl-CoA: diacylglycerol acyltransferase (18:0) (ACOADAGAT1819Z18111Z180)
   1,2-Diacyl-sn-glycerol (1-(9Z)-octadecenoyl,2-(11Z)-octadecenoyl, 18:1(9Z)/18:1(11Z)) + Octadecanoyl-coa => CoA + Triacylglycerol (18:1(9Z)/18:1(11Z)/18:0)  (cytosol)
   Genes: Eint_100250-t26_1-p1
   MetaNetX MNXR95351

35. Acyl-CoA: diacylglycerol acyltransferase (18:0) (ACOADAGAT1801819Z180)
   1,2-Diacyl-sn-glycerol (1-octadecanoyl,2-(9Z)-octadecenoyl, 18:0/18:1(9Z)) + Octadecanoyl-coa => CoA + Triacylglycerol (18:0/18:1(9Z)/18:0)  (cytosol)
   Genes: Eint_100250-t26_1-p1
   MetaNetX MNXR95333

36. Phosphatidate phosphatase (18:0/18:1(9Z)) (PAPA1801819Z)
   H2O + 1-octadecanoyl,2-(9Z)-octadecenoyl-sn-glycerol 3-phosphate => 1,2-Diacyl-sn-glycerol (1-octadecanoyl,2-(9Z)-octadecenoyl, 18:0/18:1(9Z)) + Phosphate  (cytosol)
   MetaNetX MNXR102355

37. Acyl-CoA: diacylglycerol acyltransferase (18:4(5Z,9Z,12Z,15Z)) (ACOADAGAT1801819Z1845Z9Z12Z15Z)
   1,2-Diacyl-sn-glycerol (1-octadecanoyl,2-(9Z)-octadecenoyl, 18:0/18:1(9Z)) + Coniferonyl-coa => CoA + Triacylglycerol (18:0/18:1(9Z)/18:4(5Z,9Z,12Z,15Z))  (cytosol)
   Genes: Eint_100250-t26_1-p1
   MetaNetX MNXR95337

38. Acyl-CoA: diacylglycerol acyltransferase (16:0) (ACOADAGAT1801819Z160)
   1,2-Diacyl-sn-glycerol (1-octadecanoyl,2-(9Z)-octadecenoyl, 18:0/18:1(9Z)) + Palmitoyl-CoA (n-C16:0CoA) => CoA + Triacylglycerol (18:0/18:1(9Z)/16:0)  (cytosol)
   Genes: Eint_100250-t26_1-p1
   MetaNetX MNXR95332

39. Acyl-CoA: diacylglycerol acyltransferase (18:3(5Z,9Z,12Z)) (ACOADAGAT1801819Z1835Z9Z12Z)
   1,2-Diacyl-sn-glycerol (1-octadecanoyl,2-(9Z)-octadecenoyl, 18:0/18:1(9Z)) + Pinolenyl-coa => CoA + Triacylglycerol (18:0/18:1(9Z)/18:3(5Z,9Z,12Z))  (cytosol)
   Genes: Eint_100250-t26_1-p1
   MetaNetX MNXR95336

40. Phosphatidate phosphatase (18:1(11Z)/18:1(9Z)) (PAPA18111Z1819Z)
   H2O + 1-(11Z)-octadecenoyl,2-(9Z)-octadecenoyl-sn-glycerol 3-phosphate => 1,2-Diacyl-sn-glycerol (1-(11Z)-octadecenoyl,2-(9Z)-octadecenoyl, 18:1(11Z)/18:1(9Z)) + Phosphate  (cytosol)
   MetaNetX MNXR102358

41. Acyl-CoA: diacylglycerol acyltransferase (18:4(5Z,9Z,12Z,15Z)) (ACOADAGAT18111Z1819Z1845Z9Z12Z15Z)
   1,2-Diacyl-sn-glycerol (1-(11Z)-octadecenoyl,2-(9Z)-octadecenoyl, 18:1(11Z)/18:1(9Z)) + Coniferonyl-coa => CoA + Triacylglycerol (18:1(11Z)/18:1(9Z)/18:4(5Z,9Z,12Z,15Z))  (cytosol)
   Genes: Eint_100250-t26_1-p1
   MetaNetX MNXR95349

42. Acyl-CoA: diacylglycerol acyltransferase (18:3(5Z,9Z,12Z)) (ACOADAGAT18111Z1819Z1835Z9Z12Z)
   1,2-Diacyl-sn-glycerol (1-(11Z)-octadecenoyl,2-(9Z)-octadecenoyl, 18:1(11Z)/18:1(9Z)) + Pinolenyl-coa => CoA + Triacylglycerol (18:1(11Z)/18:1(9Z)/18:3(5Z,9Z,12Z))  (cytosol)
   Genes: Eint_100250-t26_1-p1
   MetaNetX MNXR95348

43. Acyl-CoA: diacylglycerol acyltransferase (16:0) (ACOADAGAT18111Z1819Z160)
   1,2-Diacyl-sn-glycerol (1-(11Z)-octadecenoyl,2-(9Z)-octadecenoyl, 18:1(11Z)/18:1(9Z)) + Palmitoyl-CoA (n-C16:0CoA) => CoA + Triacylglycerol (18:1(11Z)/18:1(9Z)/16:0)  (cytosol)
   Genes: Eint_100250-t26_1-p1
   MetaNetX MNXR95344

44. Phosphatidate phosphatase (16:0/18:1(9Z)) (PAPA1601819Z)
   H2O + 1-hexadecanoyl,2-(9Z)-octadecenoyl-sn-glycerol 3-phosphate => 1,2-Diacyl-sn-glycerol (1-hexadecanoyl,2-(9Z)-octadecenoyl, 16:0/18:1(9Z)) + Phosphate  (cytosol)
   MetaNetX MNXR102352

45. Acyl-CoA: diacylglycerol acyltransferase (18:3(5Z,9Z,12Z)) (ACOADAGAT1601819Z1835Z9Z12Z)
   1,2-Diacyl-sn-glycerol (1-hexadecanoyl,2-(9Z)-octadecenoyl, 16:0/18:1(9Z)) + Pinolenyl-coa => CoA + Triacylglycerol (16:0/18:1(9Z)/18:3(5Z,9Z,12Z))  (cytosol)
   Genes: Eint_100250-t26_1-p1
   MetaNetX MNXR95330

46. Acyl-CoA: diacylglycerol acyltransferase (18:4(5Z,9Z,12Z,15Z)) (ACOADAGAT1601819Z1845Z9Z12Z15Z)
   1,2-Diacyl-sn-glycerol (1-hexadecanoyl,2-(9Z)-octadecenoyl, 16:0/18:1(9Z)) + Coniferonyl-coa => CoA + Triacylglycerol (16:0/18:1(9Z)/18:4(5Z,9Z,12Z,15Z))  (cytosol)
   Genes: Eint_100250-t26_1-p1
   MetaNetX MNXR95331

47. Acyl-CoA: diacylglycerol acyltransferase (16:0) (ACOADAGAT1601819Z160)
   1,2-Diacyl-sn-glycerol (1-hexadecanoyl,2-(9Z)-octadecenoyl, 16:0/18:1(9Z)) + Palmitoyl-CoA (n-C16:0CoA) => CoA + Triacylglycerol (16:0/18:1(9Z)/16:0)  (cytosol)
   Genes: Eint_100250-t26_1-p1
   MetaNetX MNXR95326

48. Phosphatidate phosphatase (18:1(9Z)/18:1(9Z)) (PAPA1819Z1819Z)
   H2O + 1,2-di-(9Z)-octadecenoyl-sn-glycerol 3-phosphate => 1,2-Diacyl-sn-glycerol (1,2-di-(9Z)-octadecenoyl, 18:1(9Z)/18:1(9Z)) + Phosphate  (cytosol)
   MetaNetX MNXR102362

49. Acyl-CoA: diacylglycerol acyltransferase (18:3(5Z,9Z,12Z)) (ACOADAGAT1819Z1819Z1835Z9Z12Z)
   1,2-Diacyl-sn-glycerol (1,2-di-(9Z)-octadecenoyl, 18:1(9Z)/18:1(9Z)) + Pinolenyl-coa => CoA + Triacylglycerol (18:1(9Z)/18:1(9Z)/18:3(5Z,9Z,12Z))  (cytosol)
   Genes: Eint_100250-t26_1-p1
   MetaNetX MNXR95360

50. Acyl-CoA: diacylglycerol acyltransferase (16:0) (ACOADAGAT1819Z1819Z160)
   1,2-Diacyl-sn-glycerol (1,2-di-(9Z)-octadecenoyl, 18:1(9Z)/18:1(9Z)) + Palmitoyl-CoA (n-C16:0CoA) => CoA + Triacylglycerol (18:1(9Z)/18:1(9Z)/16:0)  (cytosol)
   Genes: Eint_100250-t26_1-p1
   MetaNetX MNXR95356

51. Acyl-CoA: diacylglycerol acyltransferase (18:4(5Z,9Z,12Z,15Z)) (ACOADAGAT1819Z1819Z1845Z9Z12Z15Z)
   1,2-Diacyl-sn-glycerol (1,2-di-(9Z)-octadecenoyl, 18:1(9Z)/18:1(9Z)) + Coniferonyl-coa => CoA + Triacylglycerol (18:1(9Z)/18:1(9Z)/18:4(5Z,9Z,12Z,15Z))  (cytosol)
   Genes: Eint_100250-t26_1-p1
   MetaNetX MNXR95361

52. Phosphatidate phosphatase (18:1(9Z)/18:1(11Z)) (PAPA1819Z18111Z)
   H2O + 1-(9Z)-octadecenoyl,2-(11Z)-octadecenoyl-sn-glycerol 3-phosphate => 1,2-Diacyl-sn-glycerol (1-(9Z)-octadecenoyl,2-(11Z)-octadecenoyl, 18:1(9Z)/18:1(11Z)) + Phosphate  (cytosol)
   MetaNetX MNXR102361

53. Acyl-CoA: diacylglycerol acyltransferase (18:4(5Z,9Z,12Z,15Z)) (ACOADAGAT1819Z18111Z1845Z9Z12Z15Z)
   1,2-Diacyl-sn-glycerol (1-(9Z)-octadecenoyl,2-(11Z)-octadecenoyl, 18:1(9Z)/18:1(11Z)) + Coniferonyl-coa => CoA + Triacylglycerol (18:1(9Z)/18:1(11Z)/18:4(5Z,9Z,12Z,15Z))  (cytosol)
   Genes: Eint_100250-t26_1-p1
   MetaNetX MNXR95355

54. Acyl-CoA: diacylglycerol acyltransferase (18:3(5Z,9Z,12Z)) (ACOADAGAT1819Z18111Z1835Z9Z12Z)
   1,2-Diacyl-sn-glycerol (1-(9Z)-octadecenoyl,2-(11Z)-octadecenoyl, 18:1(9Z)/18:1(11Z)) + Pinolenyl-coa => CoA + Triacylglycerol (18:1(9Z)/18:1(11Z)/18:3(5Z,9Z,12Z))  (cytosol)
   Genes: Eint_100250-t26_1-p1
   MetaNetX MNXR95354

55. Acyl-CoA: diacylglycerol acyltransferase (16:0) (ACOADAGAT1819Z18111Z160)
   1,2-Diacyl-sn-glycerol (1-(9Z)-octadecenoyl,2-(11Z)-octadecenoyl, 18:1(9Z)/18:1(11Z)) + Palmitoyl-CoA (n-C16:0CoA) => CoA + Triacylglycerol (18:1(9Z)/18:1(11Z)/16:0)  (cytosol)
   Genes: Eint_100250-t26_1-p1
   MetaNetX MNXR95350

Genes: Eint_010880-t26_1-p1, Eint_100250-t26_1-p1, Eint_100850-t26_1-p1, Eint_100260-t26_1-p1